S94_minglc_871_04-11-2021 (andreas-wagner-uzh/community-assembly-2022): Pyrimidine metabolism
Organism: an organism or community that the file does not name
9 reactions.
The model file names no subsystems; reactions are grouped by the subsystem or pathway that their identifiers have in BiGG, VMH, KEGG or MetaCyc, so a group may be only a fragment of its pathway.

- uri + TTP => ump + dTDP in the cytosol. dTTP:uridine 5'-phosphotransferase, no gene assigned.
- O2 + dhor-S <=> H2O2 + orot in the cytosol. (S)-Dihydroorotate:oxygen oxidoreductase, no gene assigned.
- uri + dCTP => ump + dcdp in the cytosol. dCTP:uridine 5'-phosphotransferase, no gene assigned.
- dATP + uri => ump + dadp in the cytosol. dATP:uridine 5'-phosphotransferase, no gene assigned.
- 2 H2O + dCTP => PPi + NH3 + dump in the cytosol. dCTP aminohydrolase (dUMP-forming), no gene assigned.
- 5-10-Methylenetetrahydrofolate + dump + fadh2 => FAD + Tetrahydrofolate + dtmp in the cytosol. 5,10-methylenetetrahydrofolate,FADH2:dUMP C-methyltransferase, no gene assigned.
- H2O + csn => NH3 + ura in the cytosol. Cytosine aminohydrolase, no gene assigned.
- H2O + TTP => Phosphate + dTDP in the cytosol. dTTP nucleotidohydrolase, no gene assigned.
- H2O + dcmp => NH3 + dump in the cytosol. dCMP aminohydrolase, no gene assigned.